One subsystem of AGORA 1.03 Staphylococcus capitis CR0101, a genome-scale metabolic model of Staphylococcus capitis CR0101: 3 reactions and 1 gene.

1. Myo-Inositol 1-Phosphatase, EC 3.1.3.25
   H2O + 1D-myo-inositol 1-phosphate(2-) → myo-inositol + phosphate  (cytosol)
   Genes: g.209242.CDS.563

2. Myo-Inositol 3-Phosphatase, EC 3.1.3.25
   H2O + 1D-myo-inositol 3-phosphate(2-) → myo-inositol + phosphate  (cytosol)
   Genes: g.209242.CDS.563

3. Myo-Inositol 4-Phosphatase, EC 3.1.3.25
   H2O + 1D-myo-inositol 4-phosphate(2-) → myo-inositol + phosphate  (cytosol)
   Genes: g.209242.CDS.563

Subsystem: Inositol phosphate metabolism